Reactions with no subsystem in Methanosarcina acetivorans C2A
Subsystem of OptFlux repository model iMB745, a genome-scale metabolic model of Methanosarcina acetivorans C2A. It holds 181 reactions and 111 genes.

1. 2H3MOAOX
   23dhmb + nadp <-> 2h3moa + h + nadph  (cytoplasm)
   Genes: ilvC

2. 2MBCOAS
   2mbr + atp + coa -> 2mbcoa + amp + ppi  (cytoplasm)
   Genes: MA_RS15265

3. 2MOPRED
   2mop + h2o + nad -> 2 h + mmal + nadh  (cytoplasm)
   Genes: MA_RS15015

4. ACCOAL2r
   atp + coa + ppa <-> adp + pi + ppcoa  (cytoplasm)
   Genes: MA_RS16560 and MA_RS18790

5. ADCBHBIR
   adocblhbi + h2o -> 5hbc_red + adn + h  (cytoplasm)

6. 5HBCOX
   2 5hbc_red + 2 h -> 2 5hbc + h2  (cytoplasm)

7. 5HBCR
   5hbc + atp + fdred + h2o -> 5hbc_red + adp + fdox + h + pi  (cytoplasm)
   Genes: MA_RS00795 or MA_RS04425 or MA_RS22805

8. MTR_BYPASS
   5hbc_red + h + mh4spt -> h4spt + m5hbc  (cytoplasm)

9. FAE
   fald + h4spt -> h2o + mleneh4spt  (cytoplasm)
   Genes: fae

10. trace_met
   0.0009 accoa + 0.044 adocblhbi + 0.00929 amp + 6e-05 coa + 0.00464 cob + 0.191 com + 5e-05 f390a + 5e-05 f390g + 0.00037 f420-2 + 0.00028 f420-3 + 0.00371 f420-4 + 0.00279 f420-5 + 9e-05 f420-6 + 1e-05 f420-7 + 0.019 f430 + 0.219 h4spt + 0.044 hspmd + 0.191 mfr(b) + 0.0204 nad + 0.00093 nadh + 0.00093 nadp + 0.00371 nadph + 0.243 ptrc + 3e-05 succoa + 0.00093 thf -> trace_met  (cytoplasm)

11. overall
   65 atp + 0.01 carb_met + 0.04 dna_met + 65 h2o + 0.05 lipid_met + 0.63 protein_met + 0.24 rna_met + 0.04 trace_met -> 65 adp + biomass_met + 65 h + 65 pi  (cytoplasm)

12. CM5HBCMT
   com + m5hbc -> 5hbc_red + h + mcom  (cytoplasm)

13. MSS
   h2s + m5hbc -> 5hbc_red + ch4s + h  (cytoplasm)

14. BSPRR
   btnp + 2 fdox + 2 fe2 + 2 h2s -> btnp-s2 + 2 fdred + 4 h  (cytoplasm)

15. HDR-2 (HDR_2)
   f420-2 + 4 fdred + 5 h + hsfd -> cob + com + f420-2h2 + 4 fdox  (cytoplasm)
   Genes: (hdrA2 or hdrA) and (hdrB or hdrB) and (hdrC or hdrC) and MA_RS15050

16. ALCD22 L f420 (ALCD22_L_f420)
   f420-2 + h + lald-L <-> f420-2h2 + mthgxl  (cytoplasm)

17. ALR2 f420 (ALR2_f420)
   f420-2h2 + mthgxl <-> acetol + f420-2 + h  (cytoplasm)
   Genes: MA_RS02210 or MA_RS11895 or MA_RS11905 or MA_RS14435

18. SULR2
   3 f420-2 + 3 h2o + h2s + h <-> 3 f420-2h2 + so3  (cytoplasm)
   Genes: MA_RS17950 or MA_RS23575

19. F4H2O
   2 f420-2h2 + o2 -> 2 f420-2 + 2 h2o + 2 h  (cytoplasm)
   Genes: MA_RS17645

20. LCYSTS
   h + pser-L + so3 -> Lcyst + pi  (cytoplasm)
   Genes: MA_RS17200

21. 6 deoxy 5 ketofructose 1 phosphate synthase 2 (from fdp) (DKFPS2), EC 2.2.1.11
   fdp + mthgxl <-> dkfp + g3p  (cytoplasm)
   Genes: MA_RS13900 or MA_RS20300

22. DKFPASPL
   aspsa + dkfp + h + nadh -> dohau + g3p + nad  (cytoplasm)
   Genes: MA_RS23960

23. DGLY3POX
   2 fdox + g3p + h2o -> 3pg + 2 fdred + 3 h  (cytoplasm)
   Genes: MA_RS08900

24. NIT n1p4 (NIT_n1p4)
   16 atp + 8 fdred + 16 h2o + n2 -> 16 adp + 8 fdox + h2 + 6 h + 2 nh4 + 16 pi  (cytoplasm)
   Genes: (anfK and anfG and anfD) or ((nifH or nifH or MA_RS08480 or MA_RS10570 or cfbC or nifH) and (MA_RS06305 or MA_RS06315 or MA_RS20335) and (MA_RS06300 or MA_RS06320 or MA_RS20340) and nifD and nifK and nifB and nifE and MA_RS20360 and (nifU or nifU)) or (vnfG and vnfD and vnfK and (MA_RS06340 or MA_RS08470) and (MA_RS06345 or MA_RS08475))

25. CODH2
   co + 2 fdox + h2o -> co2 + 2 fdred + 2 h  (cytoplasm)
   Genes: ((cdhA or cdhA or cdhA) and (acsC or acsC)) or (MA_RS17130 and (cooS or cooS))

26. GLYALDOX
   2 fdox + glyald + h2o -> 2 fdred + glyc-R + 3 h  (cytoplasm)
   Genes: MA_RS15525 or MA_RS20810

27. DKFPS3
   f1p + mthgxl <-> dkfp + gald  (cytoplasm)
   Genes: MA_RS13900 or MA_RS20300

28. ADSL1
   dcamp <-> amp + fum  (cytoplasm)
   Genes: purB

29. ADSL2
   25aics <-> aicar + fum  (cytoplasm)
   Genes: purB

30. ATPFORTRX
   aicar + atp + for -> adp + fprica + pi  (cytoplasm)
   Genes: MA_RS01105 or MA_RS19220

31. ALCD19x
   glyald + h + nadph -> glyc + nadp  (cytoplasm)
   Genes: MA_RS13700

32. ALCD20x
   2ppoh + nad <-> acetone + h + nadh  (cytoplasm)
   Genes: MA_RS13700

33. ASNTRS2-1 (ASNTRS2_1)
   asp-L + atp + trnaasn -> amp + asntrna(asp) + ppi  (cytoplasm)
   Genes: aspS

34. ASNTRS2-2 (ASNTRS2_2)
   asntrna(asp) + atp + gln-L + h2o -> adp + asntrna + glu-L + h + pi  (cytoplasm)
   Genes: gatC and gatA and gatB

35. APAT2
   akg + ala-B <-> glu-L + msa  (cytoplasm)
   Genes: MA_RS15010

36. DAPNH4T
   glu-L + h2o + thdp -> 26dap-LL + akg  (cytoplasm)
   Genes: MA_RS08890

37. GLUDyi
   akg + h + nadph + nh4 -> glu-L + h2o + nadp  (cytoplasm)
   Genes: MA_RS16565

38. MFRBS
   4gggaepmamfr + glu-L -> h2o + mfr(b)  (cytoplasm)

39. MFRS10
   4gaepmamfr + glu-L -> 4ggaepmamfr + h2o  (cytoplasm)

40. MFRS11
   4ggaepmamfr + glu-L -> 4gggaepmamfr + h2o  (cytoplasm)

41. MFRS7
   2frald + glu-L -> 2mafr + akg  (cytoplasm)

42. MFRS8
   2mafr + tym -> aepmamfr + pi  (cytoplasm)

43. MFRS9
   aepmamfr + glu-L -> 4gaepmamfr + h2o  (cytoplasm)

44. protein_met
   0.62 ala-L + 0.4 arg-L + 0.4 asn-L + 0.48 asp-L + 0.11 cys-L + 0.23 gln-L + 0.71 glu-L + 0.65 gly + 0.15 his-L + 0.66 ile-L + 0.85 leu-L + 0.59 lys-L + 0.21 met-L + 0.4 phe-L + 0.36 pro-L + 0.62 ser-L + 0.49 thr-L + 0.09 trp-L + 0.33 tyr-L + 0.62 val-L -> protein_met  (cytoplasm)

45. ASPO2x
   asp-L + nad -> h + iasp + nadh  (cytoplasm)
   Genes: MA_RS04980

46. 4 carboxymuconolactone decarboxylase (CMLDC), EC 4.1.1.44
   2c25dho + h -> 5odhf2a + co2  (cytoplasm)
   Genes: MA_RS02150 or MA_RS12840

47. CODH2_SIDERXN
   co + h2o -> for + h  (cytoplasm)
   Genes: (acsC or acsC) and (cdhA or cdhA or cdhA)

48. CODH3
   co + coa + mh4spt -> accoa + h4spt  (cytoplasm)
   Genes: (cdhD or cdhD) and (cdhC or cdhC) and (cdhB or cdhB)

49. ACACT1
   2 accoa <-> aacoa + coa  (cytoplasm)
   Genes: MA_RS21100

50. HMGCOASi
   aacoa + accoa + h2o -> coa + h + hmgcoa  (cytoplasm)
   Genes: MA_RS21095

51. HMGCOARi
   2 h + hmgcoa + 2 nadph <-> coa + mev-R + 2 nadp  (cytoplasm)
   Genes: hmgA

52. R2MMALSYN
   accoa + h2o + pyr -> coa + h + r2mmal  (cytoplasm)
   Genes: MA_RS19760

53. CTPRIBFLVTX
   ctp + ribflv -> cdp + fmn + h  (cytoplasm)
   Genes: MA_RS02875

54. CYTK5
   ctp + dcmp <-> cdp + dcdp  (cytoplasm)
   Genes: cmk

55. FMNAT CTP (FMNAT_CTP)
   ctp + fmn + h -> fcd + ppi  (cytoplasm)
   Genes: MA_RS09475

56. FMNAT GTP (FMNAT_GTP)
   fmn + gtp + h -> fgd + ppi  (cytoplasm)
   Genes: MA_RS09475

57. CYSSr
   acser + h2s <-> ac + cys-L + h  (cytoplasm)
   Genes: cysK

58. DBTSr
   atp + co2 + dann -> adp + dtbt + 3 h + pi  (cytoplasm)

59. DGLYOX
   glyald + h2o + nad -> glyc-R + 2 h + nadh  (cytoplasm)
   Genes: MA_RS15015

60. DHDPRx
   nad + thdp <-> 23dhdp + h + nadh  (cytoplasm)
   Genes: dapB

61. DHQAT
   3dhq + nh4 -> 4adhq + h2o  (cytoplasm)

62. 4DHSS
   4adhq -> 4adhs + h2o + h  (cytoplasm)

63. 4DHSD
   4adhs + 2 h + nadh -> 4as + nad  (cytoplasm)

64. 4ASD
   4as -> 4das + h2o  (cytoplasm)

65. ADCL2
   4das -> 4abz + h2o + h  (cytoplasm)

66. DHQD
   3dhq -> 3dhsk + h2o  (cytoplasm)
   Genes: aroD

67. G5SADr
   glu5sa -> 1pyr5c + h2o + h  (cytoplasm)

68. P5CRy
   nadp + pro-L <-> 1pyr5c + 2 h + nadph  (cytoplasm)
   Genes: pylD or proC

69. PYRS-1 (PYRS_1)
   1pyr5c + amet -> 1pyr4m5c + ahcys + h  (cytoplasm)
   Genes: pylB

70. PYRS-2 (PYRS_2)
   1pyr4m5c + atp + lys-L -> adp + h + pi + pyr-L  (cytoplasm)
   Genes: pylC

71. PYRTRS
   atp + pyr-L + trnaala -> amp + ppi + pyrtrna  (cytoplasm)
   Genes: pylS

72. GALTNS
   udpgal -> galactan + h + udp  (cytoplasm)

73. carb_met
   0.06 galactan + 1.27 glycogen + 2.49 polyacgal + 1.6 polyglcur -> carb_met  (cytoplasm)

74. GCC
   dhlpro + nad -> h + lpro + nadh  (cytoplasm)
   Genes: MA_RS08565

75. GGDPRED
   ggdp + 3 h + 3 nadph -> 3 nadp + phydp  (cytoplasm)
   Genes: MA_RS07705

76. GK adp (GK__adp)
   adp + glc-D -> amp + g6p + h  (cytoplasm)
   Genes: MA_RS18600 or pfkC

77. GTPCHIII
   gtp + 3 h2o -> fapy + 2 h + 2 pi  (cytoplasm)

78. FAPH
   fapy + h2o -> 25dhpp + for + h  (cytoplasm)

79. GTPCHIV
   gtp + h2o -> dhp23cp + for + ppi  (cytoplasm)
   Genes: mptA

80. LCAD
   h2o + lald-L + nad -> 2 h + lac-L + nadh  (cytoplasm)
   Genes: MA_RS15015 or MA_RS21325

81. MFRS1
   dhap + h2o + pep -> mfrbi1  (cytoplasm)

82. MFRS2
   mfrbi1 -> mfrbi2 + pi  (cytoplasm)

83. MFRS3
   mfrbi2 -> h2o + mfrbi3  (cytoplasm)

84. MFRS4
   mfrbi3 -> mfrbi4  (cytoplasm)

85. MFRS5
   mfrbi4 -> 24sf + h2o  (cytoplasm)

86. MFRS6
   24sf + atp + h + nadh -> 2frald + adp + nad + pi  (cytoplasm)

87. NAPRTr
   nicrnt + ppi <-> h + nac + prpp  (cytoplasm)
   Genes: pncB

88. PRPPP, EC 3.6.1
   h2o + prpp -> h + pi + r15bp  (cytoplasm)
   Genes: MA_RS14970

89. RBPI, EC 5.3.1.29
   r15bp <-> rb15bp  (cytoplasm)
   Genes: MA_RS14970

90. NBAHH
   carn + h2o <-> ala-B + h + his-L  (cytoplasm)
   Genes: MA_RS13815

91. PPTS
   ala-B + atp + ppant-R -> 4ppan + amp + h + ppi  (cytoplasm)
   Genes: MA_RS06635

92. HCARNHYD
   4abut + h + his-L -> h2o + hcarn  (cytoplasm)
   Genes: MA_RS13815

93. NNAT
   atp + h + nicrnt -> dnad + ppi  (cytoplasm)
   Genes: MA_RS19440

94. PFK adp (PFK__adp)
   adp + f6p -> amp + fdp + h  (cytoplasm)
   Genes: pfkC

95. FBP2
   fdp + h2o -> f1p + pi  (cytoplasm)

96. PGAMS
   uacgam -> h + polyacgal + udp  (cytoplasm)

97. PGLCURS
   udpglcur -> h + polyglcur + udp  (cytoplasm)

98. PMVD
   5pmev + h -> co2 + h2o + ipp  (cytoplasm)
   Genes: MA_RS03160

99. IPPK
   atp + ipp -> adp + ipdp  (cytoplasm)
   Genes: MA_RS03170

100. IPDPH
   h2o + ipdp <-> m3hdp  (cytoplasm)

101. OCTDPSYN
   hepdp + ipdp -> octdp + ppi  (cytoplasm)
   Genes: MA_RS21655

102. POK
   atp + pant-R -> adp + h + ppant-R  (cytoplasm)
   Genes: MA_RS06635

103. PRE2DC
   dscl + 2 h -> 2 co2 + ddcdscl  (cytoplasm)

104. PHEMES
   ddcdscl + fe2 + 3 nad -> 2 ac + 2 co2 + 4 h + 3 nadh + pheme  (cytoplasm)

105. PRMICIi
   prfp <-> prlp  (cytoplasm)
   Genes: hisA or MA_RS23175

106. PYRFALDC
   fald + h + pyr -> acetol + co2  (cytoplasm)
   Genes: ilvN and MA_RS19755

107. THRPS
   atp + thr-L -> adp + h + thrp  (cytoplasm)

108. TMPKr
   atp + thmmp <-> adp + thmpp  (cytoplasm)
   Genes: thiL

109. 2OBUTHE2THPPTRX
   2obut + he2thpp <-> 2ahbut + thmpp  (cytoplasm)
   Genes: MA_RS07040 and MA_RS10205

110. PYRTHMPPTRX
   h + pyr + thmpp -> co2 + he2thpp  (cytoplasm)
   Genes: (MA_RS07040 or MA_RS10205 or MA_RS19755) and ilvN

111. ALACCBX
   he2thpp + pyr -> alac-S + thmpp  (cytoplasm)
   Genes: MA_RS07040 and MA_RS10205

112. dna_met
   0.58 datp + 0.44 dctp + 0.44 dgtp + 0.59 dttp -> dna_met + 2.05 ppi  (cytoplasm)

113. lipid_met
   0.057 3hdpgpe + 0.214 3hdpgpg + 0.287 3hdpgpi + 0.244 3hdpgps + 0.005 dpgpe + 0.005 dpgpg + 0.027 dpgpi + 0.011 dpgps + 0.148 gdpgpi -> lipid_met  (cytoplasm)

114. rna_met
   0.48 atp + 0.42 ctp + 0.5 gtp + 0.6 utp -> 2 ppi + rna_met  (cytoplasm)

115. EX_4abz[e] (EX_4abz_e)
   4abz -> 4-Aminobenzoate  (extracellular)

116. EX_4hphac[e] (EX_4hphac_e)
   4hphac -> 4-Hydroxyphenylacetate  (extracellular)

117. EX_ac[e] (EX_ac_e)
   ac -> Acetate  (extracellular)

118. EX_actn-R[e] (EX_actn_R_e)
   actn-R -> actn_R  (extracellular)

119. EX_ala-L[e] (EX_ala_L_e)
   ala-L -> L-Alanine  (extracellular)

120. EX_alac-S[e] (EX_alac_S_e)
   alac-S -> alac_S  (extracellular)

121. EX_btn[e] (EX_btn_e)
   btn -> Biotin  (extracellular)

122. EX_ca2[e] (EX_ca2_e), EC 3.6.3.8
   ca2 <-> Calcium  (extracellular)

123. EX_cbi[e] (EX_cbi_e)
   cbi -> Cobinamide  (extracellular)

124. EX_cbl1[e] (EX_cbl1_e)
   cbl1 -> Cob(I)alamin  (extracellular)

125. EX_cbl1hbi[e] (EX_cbl1hbi_e)
   cbl1hbi -> Cob(I)alamin-HBI  (extracellular)

126. EX_cd2[e] (EX_cd2_e)
   cd2 -> Cadmium  (extracellular)

127. EX_ch4[e] (EX_ch4_e)
   ch4 -> Methane  (extracellular)

128. EX_ch4s[e] (EX_ch4s_e)
   ch4s -> Methanethiol CH4S  (extracellular)

129. EX_cit[e] (EX_cit_e)
   cit -> Citrate  (extracellular)

130. EX_cl[e] (EX_cl_e)
   cl <-> Chloride  (extracellular)

131. EX_co2[e] (EX_co2_e)
   co2 -> CO2  (extracellular)

132. EX_co[e] (EX_co_e)
   co <-> Carbon monoxide  (extracellular)

133. EX_cobalt2[e] (EX_cobalt2_e)
   cobalt2 <-> Co2+  (extracellular)

134. EX_cu2[e] (EX_cu2_e)
   cu2 <-> Copper  (extracellular)

135. EX_cys-L[e] (EX_cys_L_e)
   cys-L -> L-Cysteine  (extracellular)

136. EX_dma[e] (EX_dma_e)
   dma -> Dimethylamine  (extracellular)

137. EX_dms[e] (EX_dms_e)
   dms -> Dimethyl sulfide  (extracellular)

138. EX_etha[e] (EX_etha_e)
   etha -> Ethanolamine  (extracellular)

139. EX_fe2[e] (EX_fe2_e)
   fe2 <-> Fe2+  (extracellular)

140. EX_fe3[e] (EX_fe3_e)
   fe3 -> Iron (Fe3+)  (extracellular)

141. EX_fol[e] (EX_fol_e)
   fol -> Folate  (extracellular)

142. EX_for[e] (EX_for_e)
   for -> Formate  (extracellular)

143. EX_gcald[e] (EX_gcald_e)
   gcald -> Glycolaldehyde  (extracellular)

144. EX_glcn[e] (EX_glcn_e)
   glcn -> D-Gluconate  (extracellular)

145. EX_glu-L[e] (EX_glu_L_e)
   glu-L -> L-Glutamate  (extracellular)

146. EX_gly[e] (EX_gly_e)
   gly -> Glycine  (extracellular)

147. EX_glyb[e] (EX_glyb_e)
   glyb -> Glycine betaine  (extracellular)

148. EX_h2[e] (EX_h2_e)
   h2 -> Hydrogen  (extracellular)

149. EX_h2o[e] (EX_h2o_e)
   h2o <-> H2O  (extracellular)

150. EX_h2s[e] (EX_h2s_e)
   h2s <-> Hydrogen sulfide  (extracellular)

151. EX_h[e] (EX_h_e)
   h <-> H+  (extracellular)

152. EX_hco3[e] (EX_hco3_e)
   hco3 <-> Bicarbonate  (extracellular)

153. EX_ile-L[e] (EX_ile_L_e)
   ile-L -> L-Isoleucine  (extracellular)

154. EX_ind3ac[e] (EX_ind3ac_e)
   ind3ac -> Indole 3 acetate C10H8NO2  (extracellular)

155. EX_k[e] (EX_k_e)
   k <-> Potassium  (extracellular)

156. EX_leu-L[e] (EX_leu_L_e)
   leu-L -> L-Leucine  (extracellular)

157. EX_lys-L[e] (EX_lys_L_e)
   lys-L -> L-Lysine  (extracellular)

158. EX_meoh[e] (EX_meoh_e)
   meoh -> Methanol  (extracellular)

159. EX_mg2[e] (EX_mg2_e)
   mg2 <-> Magnesium  (extracellular)

160. EX_mma[e] (EX_mma_e)
   mma -> Methylamine  (extracellular)

161. EX_mn2[e] (EX_mn2_e)
   mn2 <-> Manganese  (extracellular)

162. EX_mobd[e] (EX_mobd_e)
   mobd <-> Molybdate  (extracellular)

163. EX_n2[e] (EX_n2_e)
   n2 -> Nitrogen  (extracellular)

164. EX_na1[e] (EX_na1_e)
   na1 <-> Sodium  (extracellular)

165. EX_nac[e] (EX_nac_e)
   nac -> Nicotinate  (extracellular)

166. EX_nh4[e] (EX_nh4_e)
   nh4 <-> Ammonium  (extracellular)

167. EX_ni2[e] (EX_ni2_e)
   ni2 <-> Nickel  (extracellular)

168. EX_pac[e] (EX_pac_e)
   pac -> Phenylacetic acid  (extracellular)

169. EX_pi[e] (EX_pi_e)
   pi <-> Phosphate  (extracellular)

170. EX_pnto-R[e] (EX_pnto_R_e)
   pnto-R -> pnto_R  (extracellular)

171. EX_pro-L[e] (EX_pro_L_e)
   pro-L -> L-Proline  (extracellular)

172. EX_pyr[e] (EX_pyr_e)
   pyr -> Pyruvate  (extracellular)

173. EX_ribflv[e] (EX_ribflv_e)
   ribflv -> Riboflavin C17H20N4O6  (extracellular)

174. EX_so4[e] (EX_so4_e)
   so4 -> Sulfate  (extracellular)

175. EX_thm[e] (EX_thm_e)
   thm -> Thiamin  (extracellular)

176. EX_tma[e] (EX_tma_e)
   tma -> Trimethylamine  (extracellular)

177. EX_trp-L[e] (EX_trp_L_e)
   trp-L -> L-Tryptophan  (extracellular)

178. EX unknown cbl1deg[e] (EX_unknown_cbl1deg_e)
   unknown_cbl1deg -> Unknown degradation product of cbl1 for adocbl-HBI synthesis  (extracellular)

179. EX unknown rbfdeg[e] (EX_unknown_rbfdeg_e)
   unknown_rbfdeg -> Unknown riboflavin degradation product  (extracellular)

180. EX_val-L[e] (EX_val_L_e)
   val-L -> L-Valine  (extracellular)

181. EX_zn2[e] (EX_zn2_e)
   zn2 <-> Zinc  (extracellular)

Genes: ilvC, MA_RS15265, MA_RS15015, MA_RS07040, MA_RS10205, MA_RS00795, MA_RS04425, MA_RS22805, MA_RS21100, MA_RS16560, MA_RS18790, purB, MA_RS13700, MA_RS02210, MA_RS11895, MA_RS11905, MA_RS14435, MA_RS15010, aspS, gatC, gatA, gatB, MA_RS04980, MA_RS01105, MA_RS19220, MA_RS02150, MA_RS12840, cdhA, acsC, MA_RS17130, cooS, cdhD, cdhC, cdhB, MA_RS02875, cysK, cmk, MA_RS08890, MA_RS08900, dapB, aroD, MA_RS23960, MA_RS13900, MA_RS20300, MA_RS17645, fae, MA_RS09475, MA_RS08565, MA_RS07705, MA_RS18600, pfkC, MA_RS16565, MA_RS15525, MA_RS20810, mptA, MA_RS13815, hdrA2, hdrA, hdrB, hdrC, MA_RS15050, hmgA, MA_RS21095, MA_RS03170, MA_RS21325, MA_RS17200, pncB, anfK, anfG, anfD, nifH, MA_RS08480, MA_RS10570, cfbC, MA_RS06305, MA_RS06315, MA_RS20335, MA_RS06300, MA_RS06320, MA_RS20340, nifD, nifK, nifB, nifE, MA_RS20360, nifU, vnfG, vnfD, vnfK, MA_RS06340, MA_RS08470, MA_RS06345, MA_RS08475, MA_RS19440, MA_RS21655, pylD, proC, MA_RS03160, MA_RS06635, hisA, MA_RS23175, MA_RS14970, ilvN, MA_RS19755, pylB, pylC, pylS, MA_RS19760, MA_RS17950, MA_RS23575, thiL